Unassigned in Gracilibacter sp BRH c7a
Subsystem of AGORA2 Gracilibacter sp BRH c7a, a genome-scale metabolic model of Gracilibacter sp BRH c7a, version 2.01. It holds 3 reactions and 2 genes.
Reactions are grouped by the subsystem they have in other AGORA2 strains.

reaction | equation | compartment | EC | gene rule | PMID
r0318i: Propanoate:CoA ligase (AMP-forming) irreversible | ATP + H+ + Propionate => Propinol adenylate + Diphosphate | cytoplasm | - | Gracilibacter_sp_BRH_c7a.RAST.CDS.1251 | -
r0220: Propinol Adenylate:Coa Ligase (AMP-Forming) Ec:6.2.1.17 Ec:6.2.1.1 | Propinol adenylate + CoA <=> AMP + H+ + Propanoyl-CoA | cytoplasm | 6.2.1.17 | Gracilibacter_sp_BRH_c7a.RAST.CDS.1251 | -
r0339: ATP:(R)-Glycerate 3-Phosphotransferase Ec:2.7.1.31 | ATP + D-glycerate => 3-Phospho-D-glycerate + ADP + H+ | cytoplasm | 2.7.1.31 | Gracilibacter_sp_BRH_c7a.RAST.CDS.354 | -